ModelinRefCondition_dgdg181_9_c (bgoli/cbmpy-dev): Glyoxylate and dicarboxylate metabolism
Organism: an organism or community that the file does not name
5 reactions.
The model file names no subsystems; reactions are grouped by the subsystem or pathway that their identifiers have in BiGG, VMH, KEGG or MetaCyc, so a group may be only a fragment of its pathway.

1. 2-dehydro-3-deoxy-phosphogluconate aldolase (DDPGA), EC 4.1.3.16, 4.1.3.42
   4-Hydroxy-2-oxoglutarate <=> Pyruvate + Glyoxylate  (cytosol)

2. serine-glyoxilate aminotransferase (SPT_syn), EC 2.6.1.45
   Glyoxylate + L-Serine <=> Glycine + Hydroxypyruvate  (cytosol)

3. glyoxylate dehydrogenase (GLXO3r), EC 1.2.3.5
   O2 + H2O + Glyoxylate <=> H+ + Hydrogen peroxide + Oxalate  (cytosol)

4. Glycolate oxidase (GLYCTO1), EC 1.1.3.15
   O2 + Glycolate => Hydrogen peroxide + Glyoxylate  (cytosol)

5. Formate Dehydrogenase (ferrocytochrome c6) (periplasm) (FDH6pp)
   2 Ferricytochrome c6 [periplasm] + Formate [cytosol] => H+ [cytosol] + CO2 [cytosol] + 2 Ferrocytochrome c6 [periplasm]